One subsystem of AGORA2 Campylobacter jejuni jejuni 81 176, a genome-scale metabolic model of Campylobacter jejuni jejuni 81 176, version 2.01: 4 reactions and 3 genes.

reaction | equation | compartment | EC | gene rule | PMID
Dimethylallyltranstransferase | Dimethylallyl diphosphate + Isopentenyl diphosphate → Geranyl diphosphate + Diphosphate | cytosol | 2.5.1.1 | (6666666.58933.peg.574 or 6666666.58933.peg.1621) and (6666666.58933.peg.574 or 6666666.58933.peg.1621) and (6666666.58933.peg.574 or 6666666.58933.peg.1621) and (6666666.58933.peg.574 or 6666666.58933.peg.1621) | -
Geranyltranstransferase | Geranyl diphosphate + Isopentenyl diphosphate → Farnesyl diphosphate + Diphosphate | cytosol | 2.5.1.10 | (6666666.58933.peg.574 or 6666666.58933.peg.1621) and (6666666.58933.peg.574 or 6666666.58933.peg.1621) and (6666666.58933.peg.574 or 6666666.58933.peg.1621) and (6666666.58933.peg.574 or 6666666.58933.peg.1621) | -
Farnesyltranstransferase | Farnesyl diphosphate + Isopentenyl diphosphate → 2-trans,6-trans,10-trans-geranylgeranyl diphosphate(3-) + Diphosphate | cytosol | 2.5.1.29 | (6666666.58933.peg.574 or 6666666.58933.peg.1621) or (6666666.58933.peg.574 or 6666666.58933.peg.1621) | -
Farnesyltranstransferase (Trans, Trans, Cis-Geranylgeranyl Diphosphate-Generating) | Farnesyl diphosphate + Isopentenyl diphosphate → Diphosphate + trans,trans,cis-Geranylgeranyl diphosphate | cytosol | 2.5.1.- | 6666666.58933.peg.843 | -

Subsystem: Cholesterol metabolism